Fructose and mannose metabolism in Pseudomonas aeruginosa
Subsystem of Pseudomonas_aeruginosa_W36662_SEED_model (liaochen1988/Source_code_for_Pseudomonas_Metabolomics_Paper), a genome-scale metabolic model of Pseudomonas aeruginosa. It holds 10 reactions and 14 genes.
The model file names no subsystems; reactions are grouped by the subsystem or pathway that their identifiers have in BiGG, VMH, KEGG or MetaCyc, so a group may be only a fragment of its pathway.

- ATP + D-fructose-1-phosphate ⇌ ADP + H+ + D-fructose-1,6-bisphosphate in the cytosol_0. ATP:D-fructose-1-phosphate 6-phosphotransferase (EC 2.7.1.56), encoded by fig|287.6637.peg.1637 and unknown gene.
- ATP + L-Fucose ⇌ ADP + H+ + L-Fucose 1-phosphate in the cytosol_0. ATP:6-deoxy-L-galactose 1-phosphotransferase (EC 2.7.1.52), encoded by fig|287.6637.peg.1637.
- D-fructose-1-phosphate ⇌ Glycerone-phosphate + D-Glyceraldehyde in the cytosol_0. D-Fructose 1-phosphate D-glyceraldehyde-3-phosphate-lyase (EC 4.1.2.13), encoded by fig|287.6637.peg.684.
- L-Rhamnulose 1-phosphate ⇌ Glycerone-phosphate + L-Lactaldehyde in the cytosol_0. L-Rhamnulose-1-phosphate lactaldehyde-lyase (EC 4.1.2.19), encoded by fig|287.6637.peg.3351 or fig|287.6637.peg.1578.
- ATP + D-Glyceraldehyde ⇌ ADP + H+ + Glyceraldehyde3-phosphate in the cytosol_0. ATP:D-glyceraldehyde 3-phosphotransferase (EC 2.7.1.28), encoded by fig|287.6637.peg.4517.
- NAD + D-Mannitol ⇌ NADH + H+ + D-Fructose in the cytosol_0. D-Mannitol:NAD+ 2-oxidoreductase (EC 1.1.1.11, 1.1.1.124, 1.1.1.138), encoded by fig|287.6637.peg.2952.
- D-mannose-6-phosphate ⇌ D-Mannose1-phosphate in the cytosol_0. D-Mannose 6-phosphate 1,6-phosphomutase (EC 5.4.2.8), encoded by fig|287.6637.peg.3794 or fig|287.6637.peg.6167.
- GTP + D-Mannose1-phosphate ⇌ PPi + GDP-mannose in the cytosol_0. GTP:alpha-D-mannose-1-phosphate guanylyltransferase (EC 2.7.7.13), encoded by (fig|287.6637.peg.2837 or fig|287.6637.peg.6302 or fig|287.6637.peg.1647) or (fig|287.6637.peg.1647 or fig|287.6637.peg.6302 or fig|287.6637.peg.2837).
- GDP-mannose → H2O + GDP-4-dehydro-D-rhamnose in the cytosol_0. GDP mannose 4 6 hydro lyase GDP 4 dehydro 6 deoxy D mannose forming (EC 4.2.1.47), encoded by fig|287.6637.peg.6304 or fig|287.6637.peg.6303.
- H2O + 2 NAD + GDP-mannose ⇌ 2 NADH + 3 H+ + GDP-D-mannuronate in the cytosol_0. GDP-D-mannose:NAD+ 6-oxidoreductase (EC 1.1.1.132), encoded by fig|287.6637.peg.1659 or fig|287.6637.peg.1659.

Genes: fig|287.6637.peg.6304, fig|287.6637.peg.6303, fig|287.6637.peg.2837, fig|287.6637.peg.6302, fig|287.6637.peg.1647, fig|287.6637.peg.4517, fig|287.6637.peg.1637, fig|287.6637.peg.1659, fig|287.6637.peg.684, fig|287.6637.peg.2952, fig|287.6637.peg.3351, fig|287.6637.peg.1578, fig|287.6637.peg.3794, fig|287.6637.peg.6167